One subsystem of AGORA2 Staphylococcus epidermidis M23864W2grey, a genome-scale metabolic model of Staphylococcus epidermidis M23864W2grey, version 2.01: 22 reactions and 29 genes.

- L-aspartate + ATP => 4-Phospho-L-aspartate + ADP in the cytosol. aspartate kinase, irreversible, encoded by 525375.3.243.peg or 525375.3.306.peg.
- L-Aspartate 4-semialdehyde + NADP+ + phosphate <=> 4-Phospho-L-aspartate + H+ + NADPH in the cytosol. aspartate-semialdehyde dehydrogenase (EC 1.2.1.11), encoded by 525375.3.242_2.peg.
- Choline + NAD+ => betaine aldehyde + H+ + NADH in the cytosol. choline dehydrogenase (EC 1.1.1.-, 1.1.1.1), encoded by HMPREF0794_RS06200 or (HMPREF0794_RS03585 or WP_001829310.1 or WP_001832329.1 or HMPREF0794_RS03010).
- betaine aldehyde + H2O + NAD+ => glycine betaine + 2 H+ + NADH in the cytosol. betaine-aldehyde dehydrogenase (EC 1.2.1.8), encoded by HMPREF0794_RS06195.
- betaine aldehyde + H2O + NADP+ => glycine betaine + 2 H+ + NADPH in the cytosol. betaine-aldehyde dehydrogenase (EC 1.2.1.8), encoded by HMPREF0794_RS06195.
- H+ + 3-hydroxypyruvate + NADH <=> D-glycerate + NAD+ in the cytosol. glycerate dehydrogenase (EC 1.1.1.29), encoded by (HMPREF0794_RS02130 or HMPREF0794_RS02455) or (HMPREF0794_RS02130 or HMPREF0794_RS02455) or (HMPREF0794_RS02130 or HMPREF0794_RS02455).
- H+ + 3-hydroxypyruvate + NADPH <=> D-glycerate + NADP+ in the cytosol. Glycerate dehydrogenase (NADP) (EC 1.1.1.79, 1.1.1.81), encoded by (HMPREF0794_RS02130 or HMPREF0794_RS02455) or (HMPREF0794_RS02455 or HMPREF0794_RS02130).
- L-homoserine + NAD+ <=> L-Aspartate 4-semialdehyde + H+ + NADH in the cytosol. homoserine dehydrogenase (NADH) (EC 1.1.1.3), encoded by 525375.3.305.peg.
- L-homoserine + NADP+ <=> L-Aspartate 4-semialdehyde + H+ + NADPH in the cytosol. homoserine dehydrogenase (NADPH) (EC 1.1.1.3), encoded by 525375.3.305.peg.
- ATP + L-homoserine => ADP + H+ + O-phosphonato-L-homoserine(2-) in the cytosol. homoserine kinase (EC 2.7.1.39), encoded by 525375.3.303_6.peg.
- H2O + O-phosphonato-L-homoserine(2-) => phosphate + L-threonine in the cytosol. Threonine Synthase (EC 4.2.3.1), encoded by 525375.3.304.peg.
- L-threonine => Acetaldehyde + Glycine in the cytosol. Threonine aldolase, encoded by 525375.3.319.peg.
- Glycine + H+ + Lipoylprotein => S-Aminomethyldihydrolipoylprotein + CO2 in the cytosol. glycine-cleavage complex (EC 1.4.4.2), encoded by HMPREF0794_RS09930 or HMPREF0794_RS09935.
- S-Aminomethyldihydrolipoylprotein + 5,6,7,8-Tetrahydrofolate => Dihydrolipolprotein + 5,10-Methylenetetrahydrofolate + Ammonium in the cytosol. glycine cleavage complex (EC 2.1.2.10), encoded by (HMPREF0794_RS09940 and HMPREF0794_RS02575) or (purN [WP_001831672.1] or HMPREF0794_RS07810).
- Dihydrolipolprotein + NAD+ => H+ + Lipoylprotein + NADH in the cytosol. glycine-cleavage complex (EC 1.8.1.4), encoded by WP_002504997.1 or (unknown gene and HMPREF0794_RS02575) or (HMPREF0794_RS09935 and HMPREF0794_RS02575 and HMPREF0794_RS09930).
- L-serine + 5,6,7,8-Tetrahydrofolate <=> Glycine + H2O + 5,10-Methylenetetrahydrofolate in the cytosol. Glycine Hydroxymethyltransferase, Reversible (EC 2.1.2.1), encoded by 525375.3.2334.peg.
- NAD+ + L-threonine => L-2-amino-3-oxobutanoic acid + H+ + NADH in the cytosol. L-threonine dehydrogenase (EC 1.1.1.103), encoded by 525375.3.1853.peg.
- L-threonine => 2-Oxobutanoate + Ammonium in the cytosol. L-Threonine Deaminase (EC 4.3.1.19), encoded by 525375.3.2136_3.peg.
- 3-Phospho-D-glycerate + NAD+ <=> 3-phosphonatooxypyruvate(3-) + H+ + NADH in the cytosol. 3-Phospho-D-glycerateNAD+ 2-oxidoreductase (EC 1.1.1.95), encoded by 525375.3.2250.peg.
- 3-phosphonatooxypyruvate(3-) + L-glutamate => 2-Oxoglutarate + O-Phospho-L-serine in the cytosol. Phosphoserine Transaminase (EC 2.6.1.52), encoded by 525375.3.1389_3.peg.
- H2O + O-Phospho-L-serine => phosphate + L-serine in the cytosol. Phosphoserine Phosphatase (L-Serine) (EC 3.1.3.3), encoded by 525375.3.1387_4.peg.
- Hydrogen sulfide + L-serine => L-cysteine + H2O in the cytosol. L-Serine hydro-lyase (adding homocysteine), encoded by HMPREF0794_RS04460.

Subsystem: Glycine, serine, alanine, and threonine metabolism